# Biosynthesis of nucleotide sugars - Anthonomus grandis grandis (boll weevil)
KEGG pathway agrg01250
Organism: Anthonomus grandis grandis (boll weevil) (Eukaryotes > Animals > Insects > Coleoptera)
Genes are placed on KEGG's reference pathway by orthology. The organism may not use every step.
Only part of this genome's gene assignments is listed here.
Class: Pathway map

UDP-GlcNAc biosynthesis, eukaryotes, Fru-6P => UDP-GlcNAc (module M00892, complete in this genome)
Step 1: D-Fructose 6-phosphate => D-Glucosamine 6-phosphate. L-Glutamine + D-Fructose 6-phosphate <=> L-Glutamate + D-Glucosamine 6-phosphate (R00768, EC 2.6.1.16). Catalysed by glutamine---fructose-6-phosphate transaminase (isomerizing): 126737131.
Step 2: D-Glucosamine 6-phosphate => N-Acetyl-D-glucosamine 6-phosphate. Acetyl-CoA + D-Glucosamine 6-phosphate <=> CoA + N-Acetyl-D-glucosamine 6-phosphate (R02058, EC 2.3.1.4). Catalysed by glucosamine-phosphate N-acetyltransferase: Gnpnat (126750688).
Step 3: N-Acetyl-D-glucosamine 6-phosphate <=> N-Acetyl-alpha-D-glucosamine 1-phosphate (R08193, EC 5.4.2.3). Catalysed by phosphoacetylglucosamine mutase: nst (126741137).
Step 4: N-Acetyl-alpha-D-glucosamine 1-phosphate => UDP-N-acetyl-alpha-D-glucosamine. UTP + N-Acetyl-alpha-D-glucosamine 1-phosphate <=> Diphosphate + UDP-N-acetyl-alpha-D-glucosamine (R00416, EC 2.7.7.23). Catalysed by UDP-N-acetylglucosamine/UDP-N-acetylgalactosamine diphosphorylase: 126747080, mmy (126748384).

UDP-Glc biosynthesis, Glc => UDP-Glc (module M00549, complete in this genome)
Step 1: alpha-D-Glucose => alpha-D-Glucose 6-phosphate. ATP + alpha-D-Glucose <=> ADP + alpha-D-Glucose 6-phosphate (R01786, EC 2.7.1.1). Catalysed by hexokinase: 126740561, 126740562, 126740896.
Step 2: alpha-D-Glucose 6-phosphate => D-Glucose 1-phosphate. D-Glucose 1-phosphate <=> alpha-D-Glucose 6-phosphate (R00959, EC 5.4.2.2). Catalysed by phosphoglucomutase: Pgm1 (126733643); phosphoglucomutase / phosphopentomutase: 126742732, 126748126.
Step 3: D-Glucose 1-phosphate => UDP-glucose. UTP + D-Glucose 1-phosphate <=> Diphosphate + UDP-glucose (R00289, EC 2.7.7.9). Catalysed by UTP--glucose-1-phosphate uridylyltransferase: 126736893.

GDP-Man biosynthesis, Man => GDP-Man (module M01015, complete in this genome)
Step 1: D-Mannose => D-Mannose 6-phosphate. ATP + D-Mannose <=> ADP + D-Mannose 6-phosphate (R01326, EC 2.7.1.1). Catalysed by hexokinase: 126740561, 126740562, 126740896.
Step 2: D-Mannose 6-phosphate <=> D-Mannose 1-phosphate (R01818, EC 5.4.2.8). Catalysed by phosphomannomutase: 126740299.
Step 3: D-Mannose 1-phosphate => GDP-mannose. GTP + D-Mannose 1-phosphate <=> Diphosphate + GDP-mannose (R00885, EC 2.7.7.13). Catalysed by mannose-1-phosphate guanylyltransferase: Gmppb (126740473), Gmppa (126744257).

UDP-Gal biosynthesis, Gal => UDP-Gal (module M00554, complete in this genome)
Step 1: alpha-D-Galactose => alpha-D-Galactose 1-phosphate. ATP + alpha-D-Galactose <=> ADP + alpha-D-Galactose 1-phosphate (R01092, EC 2.7.1.6). Catalysed by galactokinase: 126740543.
Step 2: alpha-D-Galactose 1-phosphate => UDP-alpha-D-galactose. UDP-glucose + alpha-D-Galactose 1-phosphate <=> D-Glucose 1-phosphate + UDP-alpha-D-galactose (R00955, EC 2.7.7.12). Catalysed by UDPglucose--hexose-1-phosphate uridylyltransferase: 126747376.

GDP-L-Fuc biosynthesis, GDP-Man => GDP-L-Fuc (module M01016, complete in this genome)
Step 1: GDP-mannose => GDP-4-dehydro-6-deoxy-D-mannose. GDP-mannose <=> GDP-4-dehydro-6-deoxy-D-mannose + H2O (R00888, EC 4.2.1.47). Catalysed by GDPmannose 4,6-dehydratase: Gmd (126739531).
Step 2: GDP-4-dehydro-6-deoxy-D-mannose => GDP-L-fucose. GDP-L-fucose + NADP+ <=> GDP-4-dehydro-6-deoxy-D-mannose + NADPH + H+ (R05692, EC 1.1.1.271). Catalysed by GDP-L-fucose synthase: Gmer (126738443).

UDP-Xyl/L-Ara biosynthesis, UDP-Glc => UDP-Xyl => UDP-L-Ala (module M00997, partly present)
Step 1: UDP-glucose => UDP-glucuronate. UDP-glucose + H2O + 2 NAD+ <=> UDP-glucuronate + 2 NADH + 2 H+ (R00286, EC 1.1.1.22). Catalysed by UDPglucose 6-dehydrogenase: sgl (126739676).
Step 2: UDP-glucuronate => UDP-D-xylose. UDP-glucuronate <=> UDP-D-xylose + CO2 (R01384, EC 4.1.1.35). Catalysed by UDP-glucuronate decarboxylase: 126745577.
Step 3: UDP-D-xylose <=> UDP-L-arabinose. Reaction R01473.

Further reactions
* N-Acetyl-D-mannosamine 6-phosphate => N-Acetylneuraminate 9-phosphate. N-Acetylneuraminate 9-phosphate + Orthophosphate <=> N-Acetyl-D-mannosamine 6-phosphate + Phosphoenolpyruvate + H2O (R04435, EC 2.5.1.56, 2.5.1.57). Catalysed by sialic acid synthase: NANS (126744310).
* N-Acetylneuraminate 9-phosphate => N-Acetylneuraminate. N-Acetylneuraminate 9-phosphate + H2O <=> N-Acetylneuraminate + Orthophosphate (R01805, EC 3.1.3.29). Catalysed by N-acylneuraminate-9-phosphatase: 126750738.
* D-Fructose 6-phosphate <=> D-Mannose 6-phosphate. D-Mannose 6-phosphate <=> D-Fructose 6-phosphate (R00772, EC 5.3.1.8). Catalysed by mannose-6-phosphate isomerase: Mpi (126746432).
* N-Acetyl-alpha-D-galactosamine 1-phosphate => UDP-N-acetyl-D-galactosamine. UTP + N-Acetyl-alpha-D-galactosamine 1-phosphate <=> Diphosphate + UDP-N-acetyl-D-galactosamine (R10183, EC 2.7.7.83). Catalysed by UDP-N-acetylglucosamine/UDP-N-acetylgalactosamine diphosphorylase: 126747080, mmy.
* D-Mannose 6-phosphate => 3-Deoxy-D-glycero-D-galacto-non-2-ulopyranosonate 9-phosphate. Phosphoenolpyruvate + D-Mannose 6-phosphate + H2O <=> 3-Deoxy-D-glycero-D-galacto-non-2-ulopyranosonate 9-phosphate + Orthophosphate (R11439, EC 2.5.1.132). Catalysed by sialic acid synthase: NANS.
* myo-Inositol => D-Glucuronate. myo-Inositol + Oxygen <=> D-Glucuronate + H2O (R01184, EC 1.13.99.1). Catalysed by inositol oxygenase: 126733459.
* N-Acetyl-D-glucosamine => N-Acetyl-D-glucosamine 6-phosphate. ATP + N-Acetyl-D-glucosamine <=> ADP + N-Acetyl-D-glucosamine 6-phosphate (R01201, EC 2.7.1.59). Catalysed by N-acetylglucosamine kinase: 126738510.
* UDP-glucose <=> UDP-alpha-D-galactose (R00291, EC 5.1.3.2). Catalysed by UDP-glucose 4-epimerase: 126738147.
* alpha-D-Glucose 6-phosphate <=> D-Fructose 6-phosphate (R13199, EC 5.3.1.9). Catalysed by glucose-6-phosphate isomerase: 126742063.
* D-Fructose => D-Fructose 6-phosphate. ATP + D-Fructose <=> ADP + D-Fructose 6-phosphate (R00760, EC 2.7.1.1). Catalysed by hexokinase: 126740561, 126740562, 126740896.
* D-Glucosamine => D-Glucosamine 6-phosphate. ATP + D-Glucosamine <=> ADP + D-Glucosamine 6-phosphate (R01961, EC 2.7.1.1). Catalysed by hexokinase: 126740561, 126740562, 126740896.
* N-Acetyl-D-galactosamine => N-Acetyl-alpha-D-galactosamine 1-phosphate. N-Acetyl-D-galactosamine + ATP <=> N-Acetyl-alpha-D-galactosamine 1-phosphate + ADP (R08967, EC 2.7.1.157). Catalysed by N-acetylgalactosamine kinase: 126739414.

Modules complete in this genome
* UDP-Glc biosynthesis, Glc => UDP-Glc (M00549)
* UDP-Gal biosynthesis, Gal => UDP-Gal (M00554)
* UDP-GlcNAc biosynthesis, eukaryotes, Fru-6P => UDP-GlcNAc (M00892)
* GDP-L-Fuc biosynthesis, GDP-Man => GDP-L-Fuc (M01016)
* UDP-GlcNAc biosynthesis, GlcNAc => UDP-GlcNAc (M01003)
* GDP-Man biosynthesis, Man => GDP-Man (M01015)
* GDP-Man biosynthesis, Fru-6P => GDP-Man (M01000)
